Cardiolipin Biosynthesis CL(8:0/a-17:0/i-22:0/i-24:0) (PW371879)

Organism: Homo sapiens
Category: Metabolic

Description:
Cardiolipin (CL) is an important component of the inner mitochondrial membrane where it constitutes about 20% of the total lipid composition. It is essential for the optimal function of numerous enzymes that are involved in mitochondrial energy metabolism (Wikipedia). Cardiolipin biosynthesis occurs mainly in the mitochondria, but there also exists an alternative synthesis route for CDP-diacylglycerol that takes place in the endoplasmic reticulum. This second route may supplement this pathway. All membrane-localized enzymes are coloured dark green in the image. First, dihydroxyacetone phosphate (or glycerone phosphate) from glycolysis is used by the cytosolic enzyme glycerol-3-phosphate dehydrogenase [NAD(+)] to synthesize sn-glycerol 3-phosphate. Second, the mitochondrial outer membrane enzyme glycerol-3-phosphate acyltransferase esterifies an acyl-group to the sn-1 position of sn-glycerol 3-phosphate to form 1-acyl-sn-glycerol 3-phosphate (lysophosphatidic acid or LPA). Third, the enzyme 1-acyl-sn-glycerol-3-phosphate acyltransferase converts LPA into phosphatidic acid (PA or 1,2-diacyl-sn-glycerol 3-phosphate) by esterifying an acyl-group to the sn-2 position of the glycerol backbone. PA is then transferred to the inner mitochondrial membrane to continue cardiolipin synthesis. Fourth, magnesium-dependent phosphatidate cytidylyltransferase catalyzes the conversion of PA into CDP-diacylglycerol. Fifth, CDP-diacylglycerol--glycerol-3-phosphate 3-phosphatidyltransferase synthesizes phosphatidylglycerophosphate (PGP). Sixth, phosphatidylglycerophosphatase and protein-tyrosine phosphatase dephosphorylates PGP to form phosphatidylglycerol (PG). Last, cardiolipin synthase catalyzes the synthesis of cardiolipin by transferring a phosphatidyl group from a second CDP-diacylglycerol to PG. It requires a divalent metal cation cofactor.

Proteins:
Glycerol-3-phosphate dehydrogenase [NAD(+)], cytoplasmic (GPD1, P21695); 1-Acyl-sn-glycerol-3-phosphate acyltransferase epsilon (AGPAT5, Q9NUQ2); Phosphatidate cytidylyltransferase 2 (CDS2, O95674); CDP-diacylglycerol--glycerol-3-phosphate 3-phosphatidyltransferase, mitochondrial (PGS1, Q32NB8); Phosphatidylglycerophosphatase and protein-tyrosine phosphatase 1 (PTPMT1, Q8WUK0); Cardiolipin synthase (CRLS1, Q9UJA2); Glycerol-3-phosphate acyltransferase

Genes in the diagram:
GPAM

Metabolites:
Anteisoheptadecanoyl-CoA; CDP-DG(i-22:0/i-24:0); Coenzyme A; Cytidine monophosphate; Cytidine triphosphate; Dihydroxyacetone phosphate; Glycerol 3-phosphate; Hydrogen Ion; LysoPA(8:0/0:0); NAD; NADH; Octanoyl-CoA; PA(8:0/a-17:0); PG(16:0/16:0); Phosphate; Pyrophosphate; Water

Reactions among these elements:
1. Dihydroxyacetone phosphate + NADH => Glycerol 3-phosphate + NAD; catalyst: Glycerol-3-phosphate dehydrogenase [NAD(+)], cytoplasmic (GPD1)
2. Octanoyl-CoA + Glycerol 3-phosphate => Coenzyme A + LysoPA(8:0/0:0); catalyst: Glycerol-3-phosphate acyltransferase (GPAM)
3. LysoPA(8:0/0:0) + Anteisoheptadecanoyl-CoA => Coenzyme A + PA(8:0/a-17:0); catalyst: 1-Acyl-sn-glycerol-3-phosphate acyltransferase epsilon

References:
PMID 16678169, PMID 21173190, PMID 22409430, PMID 18238778, PMID 16460752